# Glutathione metabolism - Pectobacterium atrosepticum 21A
KEGG pathway pato00480
Organism: Pectobacterium atrosepticum 21A (Prokaryotes > Bacteria > Enterobacteria > Pectobacterium)
Genes are placed on KEGG's reference pathway by orthology. The organism may not use every step.
Class: Metabolism > Metabolism of other amino acids

[Glutathione biosynthesis, glutamate => glutathione (module M00118, complete in this genome)]
1) L-Glutamate => gamma-L-Glutamyl-L-cysteine. ATP + L-Glutamate + L-Cysteine <=> ADP + Orthophosphate + gamma-L-Glutamyl-L-cysteine (R00894, EC 6.3.2.2). Catalysed by glutamate---cysteine ligase: gshA (GZ59_33950).
2) gamma-L-Glutamyl-L-cysteine => Glutathione. ATP + gamma-L-Glutamyl-L-cysteine + Glycine <=> ADP + Orthophosphate + Glutathione (R00497, EC 6.3.2.3). Catalysed by glutathione synthase: gshB (GZ59_39230).

[Further reactions]
5-Oxoproline => L-Glutamate. ATP + 5-Oxoproline + 2 H2O <=> ADP + Orthophosphate + L-Glutamate (R00251, EC 3.5.2.9). Catalysed by 5-oxoprolinase (ATP-hydrolysing) subunit A: GZ59_45850, GZ59_13850; 5-oxoprolinase (ATP-hydrolysing) subunit B: GZ59_13830, GZ59_45870; 5-oxoprolinase (ATP-hydrolysing) subunit C: GZ59_13840, GZ59_45860.
NADPH + Glutathione disulfide => NADP+ + Glutathione. 2 Glutathione + NADP+ <=> Glutathione disulfide + NADPH + H+ (R00115, EC 1.8.1.7). Catalysed by glutathione reductase (NADPH): gor (GZ59_00670).
Glutathione => Glutathione disulfide. Hydrogen peroxide + 2 Glutathione <=> Glutathione disulfide + 2 H2O (R00274, EC 1.11.1.9). Catalysed by glutathione peroxidase: btuE (GZ59_27700).
Glutathione => Cys-Gly + L-Glutamate. Glutathione + H2O <=> Cys-Gly + L-Glutamate (R00494, EC 3.4.19.13). Catalysed by gamma-glutamyltranspeptidase / glutathione hydrolase: GZ59_44750.
Cys-Gly => Glycine + L-Cysteine. Cys-Gly + H2O <=> L-Cysteine + Glycine (R00899, EC 3.4.11.1, 3.4.11.2, 3.4.11.23, 3.4.13.-). Catalysed by leucyl aminopeptidase: pepA (GZ59_04310); aminopeptidase N: pepN (GZ59_20260); dipeptidase D: pepD (GZ59_34810); PepB aminopeptidase: pepB (GZ59_32450).
Glutathione + L-Amino acid => (5-L-Glutamyl)-L-amino acid + Cys-Gly. Glutathione + L-Amino acid <=> Cys-Gly + (5-L-Glutamyl)-L-amino acid (R01262, EC 2.3.2.2). Catalysed by gamma-glutamyltranspeptidase / glutathione hydrolase: GZ59_44750.
RX + Glutathione => R-S-Glutathione. RX + Glutathione <=> Halide + R-S-Glutathione (R03522, EC 2.5.1.18). Catalysed by glutathione S-transferase: gst (GZ59_26610), GZ59_18440, GZ59_16200, GZ59_17670, GZ59_18700, GZ59_11000.
R-S-Glutathione => R-S-Cysteinylglycine + L-Glutamate. R-S-Glutathione + H2O <=> R-S-Cysteinylglycine + L-Glutamate (R03916, EC 2.3.2.2). Catalysed by gamma-glutamyltranspeptidase / glutathione hydrolase: GZ59_44750.
R-S-Cysteinylglycine => S-Substituted L-cysteine + Glycine. R-S-Cysteinylglycine + H2O <=> S-Substituted L-cysteine + Glycine (R04951, EC 3.4.11.1, 3.4.11.2, 3.4.11.23, 3.4.13.-). Catalysed by leucyl aminopeptidase: pepA; aminopeptidase N: pepN; dipeptidase D: pepD; PepB aminopeptidase: pepB.
Glutathione <=> Cys-Gly + 5-Oxoproline (R11861, EC 4.3.2.7). Catalysed by glutathione-specific gamma-glutamylcyclotransferase: chaC (GZ59_25750).
NADP+ => NADPH. Isocitrate + NADP+ <=> 2-Oxoglutarate + CO2 + NADPH + H+ (R00267, EC 1.1.1.42). Catalysed by isocitrate dehydrogenase: icd (GZ59_21180).
NADP+ => NADPH. 6-Phospho-D-gluconate + NADP+ <=> D-Ribulose 5-phosphate + CO2 + NADPH + H+ (R01528, EC 1.1.1.44). Catalysed by 6-phosphogluconate dehydrogenase: gnd (GZ59_14830).
NADP+ => NADPH. beta-D-Glucose 6-phosphate + NADP+ <=> D-Glucono-1,5-lactone 6-phosphate + NADPH + H+ (R02736, EC 1.1.1.363, 1.1.1.49). Catalysed by glucose-6-phosphate 1-dehydrogenase: zwf (GZ59_20770).
L-Ornithine => Putrescine. L-Ornithine <=> Putrescine + CO2 (R00670, EC 4.1.1.17). Catalysed by ornithine decarboxylase: speC (GZ59_10010).
Putrescine => Spermidine. S-Adenosylmethioninamine + Putrescine <=> 5'-Methylthioadenosine + Spermidine (R01920, EC 2.5.1.16). Catalysed by spermidine synthase: speE (GZ59_33560).
Cadaverine => Aminopropylcadaverine. S-Adenosylmethioninamine + Cadaverine <=> 5'-Methylthioadenosine + Aminopropylcadaverine (R08359, EC 2.5.1.16). Catalysed by spermidine synthase: speE.

[Modules complete in this genome]
Glutathione biosynthesis, glutamate => glutathione (M00118)
